Pathway: O-Antigen nucleotide sugar biosynthesis - Streptomyces sp. RLB1-33
KEGG pathway strl00541
Organism: Streptomyces sp. RLB1-33 (Prokaryotes > Bacteria > Actinomycetota > Streptomyces)
Derived from the reference map by orthology, which does not show that the pathway is active here.
Class: Metabolism > Glycan biosynthesis and metabolism

## dTDP-L-Rha biosynthesis, Glc-1P => dTDP-L-Rha (module M00793, complete in this genome)
1) D-Glucose 1-phosphate => dTDP-glucose. dTTP + D-Glucose 1-phosphate <=> Diphosphate + dTDP-glucose (R02328, EC 2.7.7.24). Catalysed by glucose-1-phosphate thymidylyltransferase: rfbA (HEP84_32325), HEP84_53005.
2) dTDP-glucose => dTDP-4-oxo-6-deoxy-D-glucose. dTDP-glucose <=> dTDP-4-oxo-6-deoxy-D-glucose + H2O (R06513, EC 4.2.1.46). Catalysed by dTDP-glucose 4,6-dehydratase: rfbB (HEP84_32345), rfbB (HEP84_53000).
3) dTDP-4-oxo-6-deoxy-D-glucose <=> dTDP-4-dehydro-beta-L-rhamnose (R06514, EC 5.1.3.13). Catalysed by dTDP-4-dehydrorhamnose 3,5-epimerase: HEP84_32335, rfbC (HEP84_37605).
4) dTDP-4-dehydro-beta-L-rhamnose => dTDP-L-rhamnose. dTDP-L-rhamnose + NADP+ <=> dTDP-4-dehydro-beta-L-rhamnose + NADPH + H+ (R02777, EC 1.1.1.133). Catalysed by dTDP-4-dehydrorhamnose reductase: rfbD (HEP84_32350).

## UDP-ManNAcA biosynthesis, UDP-GlcNAc => UDP-ManNAcA (module M01014, complete in this genome)
1) UDP-N-acetyl-alpha-D-glucosamine <=> UDP-N-acetyl-D-mannosamine (R00420, EC 5.1.3.14). Catalysed by UDP-N-acetylglucosamine 2-epimerase (non-hydrolysing): wecB (HEP84_29650).
2) UDP-N-acetyl-D-mannosamine => UDP-N-acetyl-D-mannosaminouronate. UDP-N-acetyl-D-mannosamine + 2 NAD+ + H2O <=> UDP-N-acetyl-D-mannosaminouronate + 2 NADH + 2 H+ (R03317, EC 1.1.1.336). Catalysed by UDP-N-acetyl-D-mannosaminuronic acid dehydrogenase: wecC (HEP84_29640).

## Further reactions
UDP-glucose => UDP-glucuronate. UDP-glucose + H2O + 2 NAD+ <=> UDP-glucuronate + 2 NADH + 2 H+ (R00286, EC 1.1.1.22). Catalysed by UDPglucose 6-dehydrogenase: HEP84_22070, HEP84_30680.
N-Acetyl-D-mannosamine 6-phosphate <=> N-Acetylneuraminate 9-phosphate. N-Acetylneuraminate 9-phosphate + Orthophosphate <=> N-Acetyl-D-mannosamine 6-phosphate + Phosphoenolpyruvate + H2O (R04435, EC 2.5.1.56). Catalysed by N-acetylneuraminate synthase: HEP84_31660.
D-Glucose 1-phosphate <=> CDP-glucose. CTP + D-Glucose 1-phosphate <=> Diphosphate + CDP-glucose (R00956, EC 2.7.7.33). Catalysed by glucose-1-phosphate cytidylyltransferase: HEP84_37640.
N-Acetyl-D-mannosamine => N-Acetylneuraminate. N-Acetylneuraminate + Orthophosphate <=> N-Acetyl-D-mannosamine + Phosphoenolpyruvate + H2O (R01804, EC 2.5.1.56). Catalysed by N-acetylneuraminate synthase: HEP84_31660.
D-Mannose 1-phosphate <=> GDP-mannose. GTP + D-Mannose 1-phosphate <=> Diphosphate + GDP-mannose (R00885, EC 2.7.7.13). Catalysed by mannose-1-phosphate guanylyltransferase: HEP84_22010; mannose-1-phosphate guanylyltransferase / phosphomannomutase: HEP84_11790.
D-Glucose 1-phosphate <=> UDP-glucose. UTP + D-Glucose 1-phosphate <=> Diphosphate + UDP-glucose (R00289, EC 2.7.7.9). Catalysed by UTP--glucose-1-phosphate uridylyltransferase: galU (HEP84_22910).
N-Acetyl-alpha-D-glucosamine 1-phosphate => UDP-N-acetyl-alpha-D-glucosamine. UTP + N-Acetyl-alpha-D-glucosamine 1-phosphate <=> Diphosphate + UDP-N-acetyl-alpha-D-glucosamine (R00416, EC 2.7.7.23). Catalysed by bifunctional UDP-N-acetylglucosamine pyrophosphorylase / glucosamine-1-phosphate N-acetyltransferase: glmU (HEP84_22575).

## Modules complete in this genome
dTDP-L-Rha biosynthesis, Glc-1P => dTDP-L-Rha (M00793)
UDP-ManNAcA biosynthesis, UDP-GlcNAc => UDP-ManNAcA (M01014)
